One subsystem of ibsu1147_bigg (kagekageyamayama/B.subtillis-EPS-GEM), a genome-scale metabolic model of Bacillus subtilis subsp. subtilis str. 168: 3 reactions and 7 genes.
The model file names no subsystems; reactions are grouped by the subsystem or pathway that their identifiers have in BiGG, VMH, KEGG or MetaCyc, so a group may be only a fragment of its pathway.

1. 3-ketoacyl-CoA thiolase (EC 2.3.1.16)|Acetyl-CoA acetyltransferase (EC 2.3.1.9);3-ketoacyl-CoA thiolase [isoleucine degradation] (EC 2.3.1.16)(BSU24170)
   Acetyl-CoA + Lauroyl-CoA ⇌ 3-Oxotetradecanoyl-CoA + CoA  (cytosol)
   Genes: fadA or yhfS or mmgA

2. 3-ketoacyl-CoA thiolase (EC 2.3.1.16)|Acetyl-CoA acetyltransferase (EC 2.3.1.9);3-ketoacyl-CoA thiolase [isoleucine degradation] (EC 2.3.1.16)(BSU24170)
   Acetyl-CoA + Tetradecanoyl-CoA ⇌ 3-Oxopalmitoyl-CoA + CoA  (cytosol)
   Genes: fadA or yhfS or mmgA

3. Enoyl-CoA hydratase (EC 4.2.1.17);enoyl-CoA hydratase(BSU17160);enoyl-CoA hydratase(BSU09880)
   (S)-Hydroxyoctanoyl-CoA ⇌ H2O + trans-Oct-2-enoyl-CoA  (cytosol)
   Genes: fadB or pksH or yhaR or pksI

Subsystem: Fatty Acid Metabolism